Atrazine degradation in Methylobacterium radiotolerans (strain ATCC 27329 / DSM 1819 / JCM 2831)
Subsystem of Path2Models BMID000000140767, a genome-scale metabolic model of Methylobacterium radiotolerans (strain ATCC 27329 / DSM 1819 / JCM 2831). It holds 8 reactions and 18 genes.
The model assigns no subsystems; reactions are grouped by the KEGG pathway of their KEGG reaction, so a group may be only a fragment of its pathway. Arrows are two-way because the pipeline did not curate directions.

1. Urea amidohydrolase, EC 3.5.1.5
   2 H(+) + urea + H2O ⇌ CO(2) + 2 NH4(+)  (intracellular)
   Genes: MRAD2831_RS46180 [Mrad2831_2863] or ureC [Mrad2831_2864] or ureC [Mrad2831_6189] or MRAD2831_RS62460 [Mrad2831_6190] or MetaCyc_GJB5_6262_MONOMER or MetaCyc_GJB5_6263_MONOMER or MetaCyc_GJB5_2897_MONOMER or MetaCyc_GJB5_2898_MONOMER
   KEGG R00131

2. urea-1-carboxylate amidohydrolase, EC 3.5.1.54
   3 H(+) + urea-1-carboxylate + H2O ⇌ 2 CO(2) + 2 NH4(+)  (intracellular)
   Genes: atzF [Mrad2831_4565] or MetaCyc_GJB5_5885_MONOMER or MetaCyc_GJB5_3391_MONOMER or MetaCyc_GJB5_4622_MONOMER
   KEGG R00005

3. biuret amidohydrolase, EC 3.5.1.84
   urea-1-carboxylate + NH4(+) ⇌ biuret + H2O  (intracellular)
   Genes: MetaCyc_GJB5_657_MONOMER
   KEGG R05563

4. Cyanuric acid amidohydrolase, EC 3.5.2.15
   H(+) + biuret + bicarbonate ⇌ cyanuric acid + 2 H2O  (intracellular)
   Genes: atzD [Mrad2831_4776]
   KEGG R05561

5. N-Isopropylammelide isopropylaminohydrolase, EC 3.5.99.4
   H(+) + N-isopropylammelide + H2O ⇌ cyanuric acid + isopropylaminium  (intracellular)
   Genes: MetaCyc_GJB5_4882_MONOMER
   KEGG R05560

6. 4-(ethylamino)-2-hydroxy-6-(isopropylamino)-1,3,5-triazine ethylaminohydrolase, EC 3.5.99.3
   H2O + 4-amino-6-chloro-1,3,5-triazin-2-ol ⇌ 2 H(+) + ammelide + Cl(-)  (intracellular)
   Genes: MRAD2831_RS52190 [Mrad2831_4071] or MRAD2831_RS62540 [Mrad2831_6206]
   KEGG R06966

7. Atrazine chlorohydrolase, EC 3.8.1.8
   H2O + atrazine ⇌ H(+) + 4-ethylamino-6-isopropylamino-1,3,5-triazin-2-ol + Cl(-)  (intracellular)
   Genes: MetaCyc_GJB5_6279_MONOMER
   KEGG R05558

8. 4-(Ethylamino)-2-hydroxy-6-(isopropylamino)-1,3,5-triazine ethylaminohydrolase, EC 3.5.99.3
   H(+) + 4-ethylamino-6-isopropylamino-1,3,5-triazin-2-ol + H2O ⇌ N-isopropylammelide + ethylamine  (intracellular)
   Genes: MRAD2831_RS52190 [Mrad2831_4071] or MRAD2831_RS62540 [Mrad2831_6206] or MetaCyc_GJB5_4119_MONOMER or MetaCyc_GJB5_6279_MONOMER
   KEGG R05559

Genes: MRAD2831_RS46180, ureC, MRAD2831_RS62460, MetaCyc_GJB5_6262_MONOMER, MetaCyc_GJB5_6263_MONOMER, MetaCyc_GJB5_2897_MONOMER, MetaCyc_GJB5_2898_MONOMER, atzF, MetaCyc_GJB5_5885_MONOMER, MetaCyc_GJB5_3391_MONOMER, MetaCyc_GJB5_4622_MONOMER, MRAD2831_RS52190, MRAD2831_RS62540, MetaCyc_GJB5_4119_MONOMER, MetaCyc_GJB5_6279_MONOMER, atzD, MetaCyc_GJB5_4882_MONOMER, MetaCyc_GJB5_657_MONOMER